Cardiolipin Biosynthesis CL(22:5(4Z,7Z,10Z,13Z,16Z)/18:1(9Z)/22:6(4Z,7Z,10Z,13Z,16Z,19Z)/22:5(7Z,10Z,13Z,16Z,19Z)) (SMP0080129, PW081145)

Organism: Bos taurus
Category: Metabolic

Summary
Cardiolipin (CL) is an important component of the inner mitochondrial membrane where it constitutes about 20% of the total lipid composition. It is essential for the optimal function of numerous enzymes that are involved in mitochondrial energy metabolism. (Wikipedia) Cardiolipin biosynthesis occurs mainly in the mitochondria, but there also exists an alternative synthesis route for CDP-diacylglycerol that takes place in the endoplasmic reticulum. This second route may supplement this pathway. All membrane-localized enzymes are coloured dark green in the image. First, dihydroxyacetone phosphate (or glycerone phosphate) from glycolysis is used by the cytosolic enzyme glycerol-3-phosphate dehydrogenase [NAD(+)] to synthesize sn-glycerol 3-phosphate. Second, the mitochondrial outer membrane enzyme glycerol-3-phosphate acyltransferase esterifies an acyl-group to the sn-1 position of sn-glycerol 3-phosphate to form 1-acyl-sn-glycerol 3-phosphate (lysophosphatidic acid or LPA). Third, the enzyme 1-acyl-sn-glycerol-3-phosphate acyltransferase converts LPA into phosphatidic acid (PA or 1,2-diacyl-sn-glycerol 3-phosphate) by esterifying an acyl-group to the sn-2 position of the glycerol backbone. PA is then transferred to the inner mitochondrial membrane to continue cardiolipin synthesis. Fourth, magnesium-dependent phosphatidate cytidylyltransferase catalyzes the conversion of PA into CDP-diacylglycerol. Fifth, CDP-diacylglycerol--glycerol-3-phosphate 3-phosphatidyltransferase synthesizes phosphatidylglycerophosphate (PGP). Sixth, phosphatidylglycerophosphatase and protein-tyrosine phosphatase dephosphorylates PGP to form phosphatidylglycerol (PG). Last, cardiolipin synthase catalyzes the synthesis of cardiolipin by transferring a phosphatidyl group from a second CDP-diacylglycerol to PG. It requires a divalent metal cation cofactor.

Proteins
Glycerol-3-phosphate dehydrogenase [NAD(+)], cytoplasmic (GPD1, Q5EA88); Phosphatidate cytidylyltransferase 2 (CDS2, A0JNC1); Dihydroxyacetone phosphate acyltransferase (GNPAT, A4IF87); CDP-diacylglycerol--glycerol-3-phosphate 3-phosphatidyltransferase, mitochondrial (PGS1, Q2KJ28); CRLS1 protein (CRLS1, A5PJS7); Protein tyrosine phosphatase, mitochondrial 1 (PTPMT1, Q2NKZ7); 1-acyl-sn-glycerol-3-phosphate acyltransferase delta (AGPAT4, Q5E9R2)

Metabolites
CDP-DG(22:5(4Z,7Z,10Z,13Z,16Z)/18:1(9Z)); CDP-DG(22:6(4Z,7Z,10Z,13Z,16Z,19Z)/22:5(7Z,10Z,13Z,16Z,19Z)); CL(22:5(4Z,7Z,10Z,13Z,16Z)/18:1(9Z)/22:6(4Z,7Z,10Z,13Z,16Z,19Z)/22:5(7Z,10Z,13Z,16Z,19Z)); Coenzyme A; Cytidine monophosphate; Cytidine triphosphate; Dihydroxyacetone phosphate; Glycerol 3-phosphate; Hydrogen Ion; LPA(22:5(4Z,7Z,10Z,13Z,16Z)/0:0); NAD; NADH; Oleoyl-CoA; Osbondoyl-CoA; PA(22:5(4Z,7Z,10Z,13Z,16Z)/18:1(9Z)); PG(22:5(4Z,7Z,10Z,13Z,16Z)/18:1(9Z)); PGP(22:5(4Z,7Z,10Z,13Z,16Z)/18:1(9Z)); Phosphate; Pyrophosphate; Water

Reactions
1. NADH + Dihydroxyacetone phosphate + Hydrogen Ion => NAD + Glycerol 3-phosphate; catalyst: Glycerol-3-phosphate dehydrogenase [NAD(+)], cytoplasmic (GPD1)
2. Osbondoyl-CoA + Glycerol 3-phosphate => Coenzyme A + LPA(22:5(4Z,7Z,10Z,13Z,16Z)/0:0); catalyst: Dihydroxyacetone phosphate acyltransferase (GNPAT)
3. Oleoyl-CoA + LPA(22:5(4Z,7Z,10Z,13Z,16Z)/0:0) => Coenzyme A + PA(22:5(4Z,7Z,10Z,13Z,16Z)/18:1(9Z)); catalyst: 1-acyl-sn-glycerol-3-phosphate acyltransferase delta (AGPAT4)
4. Transport: PA(22:5(4Z,7Z,10Z,13Z,16Z)/18:1(9Z)) [Mitochondrial Outer Membrane] => PA(22:5(4Z,7Z,10Z,13Z,16Z)/18:1(9Z)) [Mitochondrial Inner Membrane]
5. PA(22:5(4Z,7Z,10Z,13Z,16Z)/18:1(9Z)) + Cytidine triphosphate => CDP-DG(22:5(4Z,7Z,10Z,13Z,16Z)/18:1(9Z)) + Pyrophosphate; catalyst: Phosphatidate cytidylyltransferase 2 (CDS2); EC 2.7.7.41
6. CDP-DG(22:5(4Z,7Z,10Z,13Z,16Z)/18:1(9Z)) + Glycerol 3-phosphate => Cytidine monophosphate + PGP(22:5(4Z,7Z,10Z,13Z,16Z)/18:1(9Z)); catalyst: CDP-diacylglycerol--glycerol-3-phosphate 3-phosphatidyltransferase, mitochondrial (PGS1); EC 2.7.8.5
7. Water + PGP(22:5(4Z,7Z,10Z,13Z,16Z)/18:1(9Z)) => PG(22:5(4Z,7Z,10Z,13Z,16Z)/18:1(9Z)) + Phosphate; catalyst: Protein tyrosine phosphatase, mitochondrial 1 (PTPMT1)
8. PG(22:5(4Z,7Z,10Z,13Z,16Z)/18:1(9Z)) + CDP-DG(22:6(4Z,7Z,10Z,13Z,16Z,19Z)/22:5(7Z,10Z,13Z,16Z,19Z)) => Cytidine monophosphate + CL(22:5(4Z,7Z,10Z,13Z,16Z)/18:1(9Z)/22:6(4Z,7Z,10Z,13Z,16Z,19Z)/22:5(7Z,10Z,13Z,16Z,19Z)); catalyst: CRLS1 protein (CRLS1)

Linked pathways
Glycolysis via Dihydroxyacetone phosphate